octane oxidation in an organism or community that the file does not name
Subsystem of GCA_036503815.1 (dienerlab/2026_strain_course), a genome-scale metabolic model of an organism or community that the file does not name. It holds 58 reactions and 12 genes.

1. 2,5-dioxopentanoate:NADP+ 5-oxidoreductase (rxn00196_c0), EC 1.2.1.3
   H2O + NADP + 2,5-Dioxopentanoate ⇌ 2 H+ + NADPH + 2-Oxoglutarate  (cytosol)
   Genes: AP027764_1_1132 or AP027764_1_131 or AP027764_1_2346 or AP027764_1_2454 or AP027764_1_2478 or AP027764_1_2542 or AP027764_1_2605 or AP027764_1_3505

2. Acetaldehyde:NAD+ oxidoreductase (rxn00506_c0), EC 1.2.1.3
   H2O + NAD + Acetaldehyde → 2 H+ + NADH + Acetate  (cytosol)
   Genes: AP027764_1_1132 or AP027764_1_131 or AP027764_1_2346 or AP027764_1_2454 or AP027764_1_2478 or AP027764_1_2542 or AP027764_1_2605 or AP027764_1_3505

3. 3-aminopropanal:NAD+ oxidoreductase (rxn00653_c0), EC 1.2.1.3
   2 H+ + NADH + beta-Alanine ⇌ H2O + NAD + 3-Aminopropanal  (cytosol)
   Genes: AP027764_1_1132 or AP027764_1_131 or AP027764_1_2346 or AP027764_1_2454 or AP027764_1_2478 or AP027764_1_2542 or AP027764_1_2605 or AP027764_1_3505

4. Butanoate:CoA ligase (AMP-forming) (rxn00873_c0), EC 6.2.1.2, 6.2.1.3
   ATP + CoA + Butyrate → PPi + H+ + AMP + Butyryl-CoA  (cytosol)
   Genes: AP027764_1_2073 or AP027764_1_2174 or AP027764_1_3781

5. Palmitate:CoA ligase (AMP-forming) (rxn00947_c0), EC 6.2.1.2, 6.2.1.3
   ATP + CoA + Palmitate → PPi + H+ + AMP + Palmitoyl-CoA  (cytosol)
   Genes: AP027764_1_2073 or AP027764_1_2174 or AP027764_1_3781

6. D-Glyceraldehyde:NAD+ oxidoreductase (rxn01286_c0), EC 1.2.1.3
   H2O + NAD + D-Glyceraldehyde → 2 H+ + NADH + Glycerate  (cytosol)
   Genes: AP027764_1_1132 or AP027764_1_131 or AP027764_1_2346 or AP027764_1_2454 or AP027764_1_2478 or AP027764_1_2542 or AP027764_1_2605 or AP027764_1_3505

7. 4-Aminobutyraldehyde:NAD+ oxidoreductase (rxn01459_c0), EC 1.2.1.3
   H2O + NADP + 4-Aminobutanal → 2 H+ + NADPH + GABA  (cytosol)
   Genes: AP027764_1_1132 or AP027764_1_131 or AP027764_1_2346 or AP027764_1_2454 or AP027764_1_2478 or AP027764_1_2542 or AP027764_1_2605 or AP027764_1_3505

8. 4-aminobutanal:NAD+ 1-oxidoreductase (rxn01851_c0), EC 1.2.1.3
   H2O + NAD + 4-Aminobutanal → 2 H+ + NADH + GABA  (cytosol)
   Genes: AP027764_1_1132 or AP027764_1_131 or AP027764_1_2346 or AP027764_1_2454 or AP027764_1_2478 or AP027764_1_2542 or AP027764_1_2605 or AP027764_1_3505

9. Indole-3-acetaldehyde:NAD+ oxidoreductase (rxn01937_c0), EC 1.2.1.3
   H2O + NAD + Indoleacetaldehyde ⇌ 2 H+ + NADH + Indoleacetate  (cytosol)
   Genes: AP027764_1_1132 or AP027764_1_131 or AP027764_1_2346 or AP027764_1_2454 or AP027764_1_2478 or AP027764_1_2542 or AP027764_1_2605 or AP027764_1_3505

10. 2-Propyn-1-al:NAD+ oxidoreductase (rxn02106_c0), EC 1.2.1.3
   H2O + NAD + 2-Propyn-1-al ⇌ 2 H+ + NADH + Propynoate  (cytosol)
   Genes: AP027764_1_1132 or AP027764_1_131 or AP027764_1_2346 or AP027764_1_2454 or AP027764_1_2478 or AP027764_1_2542 or AP027764_1_2605 or AP027764_1_3505

11. D-Glucuronolactone:NAD+ oxidoreductase (rxn02122_c0), EC 1.2.1.3
   2 H2O + NAD + Glucurone → 3 H+ + NADH + D-Glucarate  (cytosol)
   Genes: AP027764_1_1132 or AP027764_1_131 or AP027764_1_2346 or AP027764_1_2454 or AP027764_1_2478 or AP027764_1_2542 or AP027764_1_2605 or AP027764_1_3505

12. 4-Trimethylammoniobutanal:NAD+ 1-oxidoreductase (rxn02350_c0), EC 1.2.1.3
   H2O + NAD + 4-Trimethylammoniobutanal ⇌ 2 H+ + NADH + gamma-butyrobetaine  (cytosol)
   Genes: AP027764_1_1132 or AP027764_1_131 or AP027764_1_2346 or AP027764_1_2454 or AP027764_1_2478 or AP027764_1_2542 or AP027764_1_2605 or AP027764_1_3505

13. 3,4-Dihydroxyphenylacetaldehyde:NAD+ oxidoreductase (rxn02364_c0), EC 1.2.1.3
   H2O + NAD + Protocatechuatealdehyde ⇌ 2 H+ + NADH + Homoprotocatechuate  (cytosol)
   Genes: AP027764_1_1132 or AP027764_1_131 or AP027764_1_2346 or AP027764_1_2454 or AP027764_1_2478 or AP027764_1_2542 or AP027764_1_2605 or AP027764_1_3505

14. (S)-Methylmalonate semialdehyde:NAD+ oxidoreductase (rxn02729_c0), EC 1.2.1.3
   H2O + NAD + 3-Oxo-2-methylpropanoate ⇌ 2 H+ + NADH + Methylmalonate  (cytosol)
   Genes: AP027764_1_1132 or AP027764_1_131 or AP027764_1_2346 or AP027764_1_2454 or AP027764_1_2478 or AP027764_1_2542 or AP027764_1_2605 or AP027764_1_3505

15. Imidazole acetaldehyde:NAD+ oxidoreductase (rxn02853_c0), EC 1.2.1.3
   H2O + NAD + Imidazole acetaldehyde ⇌ 2 H+ + NADH + 4-Imidazoleacetate  (cytosol)
   Genes: AP027764_1_1132 or AP027764_1_131 or AP027764_1_2346 or AP027764_1_2454 or AP027764_1_2478 or AP027764_1_2542 or AP027764_1_2605 or AP027764_1_3505

16. 3alpha,7alpha-Dihydroxy-5beta-cholestan-26-al:NAD+ oxidoreductase (rxn03106_c0), EC 1.2.1.3
   H2O + NAD + 3alpha,7alpha-Dihydroxy-5beta-cholestan-26-al ⇌ 2 H+ + NADH + 3alpha,7alpha-Dihydroxy-5beta-cholestanate  (cytosol)
   Genes: AP027764_1_1132 or AP027764_1_131 or AP027764_1_2346 or AP027764_1_2454 or AP027764_1_2478 or AP027764_1_2542 or AP027764_1_2605 or AP027764_1_3505

17. 3,4-Dihydroxymandelaldehyde:NAD+ oxidoreductase (rxn03335_c0), EC 1.2.1.3
   H2O + NAD + 3,4-Dihydroxymandelaldehyde ⇌ 2 H+ + NADH + Dihydroxymandelic acid  (cytosol)
   Genes: AP027764_1_1132 or AP027764_1_131 or AP027764_1_2346 or AP027764_1_2454 or AP027764_1_2478 or AP027764_1_2542 or AP027764_1_2605 or AP027764_1_3505

18. 3-Methoxy-4-hydroxyphenylglycolaldehyde:NAD+ oxidoreductase (rxn03343_c0), EC 1.2.1.3
   H2O + NAD + 3-Methoxy-4-hydroxyphenylglycolaldehyde ⇌ 2 H+ + NADH + Vanillylmandelic acid  (cytosol)
   Genes: AP027764_1_1132 or AP027764_1_131 or AP027764_1_2346 or AP027764_1_2454 or AP027764_1_2478 or AP027764_1_2542 or AP027764_1_2605 or AP027764_1_3505

19. 5-Hydroxyindoleacetaldehyde:NAD+ oxidoreductase (rxn03354_c0), EC 1.2.1.3
   H2O + NAD + 5-Hydroxyindoleacetaldehyde ⇌ 2 H+ + NADH + 5-Hydroxyindoleacetate  (cytosol)
   Genes: AP027764_1_1132 or AP027764_1_131 or AP027764_1_2346 or AP027764_1_2454 or AP027764_1_2478 or AP027764_1_2542 or AP027764_1_2605 or AP027764_1_3505

20. N4-Acetylaminobutanal:NAD+ oxidoreductase (rxn03423_c0), EC 1.2.1.3
   H2O + NAD + N4-Acetylaminobutanal ⇌ 2 H+ + NADH + 4-Acetamidobutanoate  (cytosol)
   Genes: AP027764_1_1132 or AP027764_1_131 or AP027764_1_2346 or AP027764_1_2454 or AP027764_1_2478 or AP027764_1_2542 or AP027764_1_2605 or AP027764_1_3505

21. Chloroacetaldehyde:NAD+ oxidoreductase (rxn03598_c0), EC 1.2.1.4
   H2O + NAD + 2-Chloroethanal ⇌ 2 H+ + NADH + Chloroacetic acid  (cytosol)
   Genes: AP027764_1_1132 or AP027764_1_131 or AP027764_1_2346 or AP027764_1_2454 or AP027764_1_2478 or AP027764_1_2542 or AP027764_1_2605 or AP027764_1_3505

22. Aldehyde:NAD+ oxidoreductase (rxn04234_c0), EC 1.2.1.3
   H2O + NAD + Perillaldehyde ⇌ 2 H+ + NADH + Perillic acid  (cytosol)
   Genes: AP027764_1_1132 or AP027764_1_131 or AP027764_1_2346 or AP027764_1_2454 or AP027764_1_2478 or AP027764_1_2542 or AP027764_1_2605 or AP027764_1_3505

23. FACOAL140(ISO) (rxn05247_c0), EC 6.2.1.2, 6.2.1.3
   ATP + CoA + fa1 → PPi + AMP + fa1coa  (cytosol)
   Genes: AP027764_1_2073 or AP027764_1_2174 or AP027764_1_3781

24. FACOAL150(anteiso) (rxn05248_c0), EC 6.2.1.2, 6.2.1.3
   ATP + CoA + fa4 → PPi + AMP + fa4coa  (cytosol)
   Genes: AP027764_1_2073 or AP027764_1_2174 or AP027764_1_3781

25. FACOAL150(ISO) (rxn05249_c0), EC 6.2.1.2, 6.2.1.3
   ATP + CoA + fa3 → PPi + AMP + fa3coa  (cytosol)
   Genes: AP027764_1_2073 or AP027764_1_2174 or AP027764_1_3781

26. FACOAL160(ISO) (rxn05250_c0), EC 6.2.1.2, 6.2.1.3
   ATP + CoA + fa6 → PPi + AMP + fa6coa  (cytosol)
   Genes: AP027764_1_2073 or AP027764_1_2174 or AP027764_1_3781

27. FACOAL170(anteiso) (rxn05251_c0), EC 6.2.1.2, 6.2.1.3
   ATP + CoA + fa12 → PPi + AMP + fa12coa  (cytosol)
   Genes: AP027764_1_2073 or AP027764_1_2174 or AP027764_1_3781

28. FACOAL170(ISO) (rxn05252_c0), EC 6.2.1.2, 6.2.1.3
   ATP + CoA + fa11 → PPi + AMP + fa11coa  (cytosol)
   Genes: AP027764_1_2073 or AP027764_1_2174 or AP027764_1_3781

29. acyl-coenzyme A ligase (rxn05736_c0), EC 6.2.1.2, 6.2.1.3
   ATP + CoA + Myristic acid → PPi + H+ + AMP + Myristoyl-CoA  (cytosol)
   Genes: AP027764_1_2073 or AP027764_1_2174 or AP027764_1_3781

30. Rubredoxin:NAD+ oxidoreductase (rxn06071_c0), EC 1.18.1.3
   H+ + NAD + 2 Reduced rubredoxin ⇌ NADH + 2 Oxidized rubredoxin  (cytosol)
   Genes: AP027764_1_1268

31. fatty-acid-CoA ligase (decanoate transport via vectoral Co-A coupling) (rxn08448_c0), EC 6.2.1.2, 6.2.1.3
   ATP [cytosol] + CoA [cytosol] + H+ [extracellular space] + Decanoate [extracellular space] → PPi [cytosol] + 2 H+ [cytosol] + AMP [cytosol] + Decanoyl-CoA [cytosol]
   Genes: AP027764_1_2073 or AP027764_1_2174 or AP027764_1_3781

32. fatty-acid-CoA ligase (dodecanoate transport via vectoral Co-A coupling) (rxn08449_c0), EC 6.2.1.2, 6.2.1.3
   ATP [cytosol] + CoA [cytosol] + H+ [extracellular space] + ddca [extracellular space] → PPi [cytosol] + 2 H+ [cytosol] + AMP [cytosol] + Lauroyl-CoA [cytosol]
   Genes: AP027764_1_2073 or AP027764_1_2174 or AP027764_1_3781

33. fatty-acid-CoA ligase (tetradecanoate transport via vectoral Co-A coupling) (rxn08450_c0), EC 6.2.1.2, 6.2.1.3
   ATP [cytosol] + CoA [cytosol] + H+ [extracellular space] + Myristic acid [extracellular space] → PPi [cytosol] + 2 H+ [cytosol] + AMP [cytosol] + Myristoyl-CoA [cytosol]
   Genes: AP027764_1_2073 or AP027764_1_2174 or AP027764_1_3781

34. fatty-acid-CoA ligase (tetradecenoate transport via vectoral Co-A coupling) (rxn08451_c0), EC 6.2.1.2, 6.2.1.3
   ATP [cytosol] + CoA [cytosol] + H+ [extracellular space] + tetradecenoate [extracellular space] → PPi [cytosol] + H+ [cytosol] + AMP [cytosol] + Tetradecenoyl-CoA [cytosol]
   Genes: AP027764_1_2073 or AP027764_1_2174 or AP027764_1_3781

35. fatty-acid-CoA ligase (hexadecanoate transport via vectoral Co-A coupling) (rxn08452_c0), EC 6.2.1.2, 6.2.1.3
   ATP [cytosol] + CoA [cytosol] + H+ [extracellular space] + Palmitate [extracellular space] → PPi [cytosol] + 2 H+ [cytosol] + AMP [cytosol] + Palmitoyl-CoA [cytosol]
   Genes: AP027764_1_2073 or AP027764_1_2174 or AP027764_1_3781

36. fatty-acid-CoA ligase (hexadecenoate transport via vectoral Co-A coupling) (rxn08453_c0), EC 6.2.1.2, 6.2.1.3
   ATP [cytosol] + CoA [cytosol] + H+ [extracellular space] + hexadecenoate [extracellular space] → PPi [cytosol] + H+ [cytosol] + AMP [cytosol] + Hexadecenoyl-CoA [cytosol]
   Genes: AP027764_1_2073 or AP027764_1_2174 or AP027764_1_3781

37. fatty-acid-CoA ligase (octadecanoate transport via vectoral Co-A coupling) (rxn08454_c0), EC 6.2.1.2, 6.2.1.3
   ATP [cytosol] + CoA [cytosol] + H+ [extracellular space] + ocdca [extracellular space] → PPi [cytosol] + 2 H+ [cytosol] + AMP [cytosol] + strcoa [cytosol]
   Genes: AP027764_1_2073 or AP027764_1_2174 or AP027764_1_3781

38. fatty-acid-CoA ligase (octadecenoate transport via vectoral Co-A coupling) (rxn08455_c0), EC 6.2.1.2, 6.2.1.3
   ATP [cytosol] + CoA [cytosol] + H+ [extracellular space] + octadecenoate [extracellular space] → PPi [cytosol] + H+ [cytosol] + AMP [cytosol] + Octadecenoyl-CoA [cytosol]
   Genes: AP027764_1_2073 or AP027764_1_2174 or AP027764_1_3781

39. fatty-acid-CoA ligase (hexanoate transport via vectoral Co-A coupling) (rxn08456_c0), EC 6.2.1.2, 6.2.1.3
   ATP [cytosol] + CoA [cytosol] + H+ [extracellular space] + Hexanoate [extracellular space] → PPi [cytosol] + 2 H+ [cytosol] + AMP [cytosol] + Hexanoyl-CoA [cytosol]
   Genes: AP027764_1_2073 or AP027764_1_2174 or AP027764_1_3781

40. fatty-acid-CoA ligase (octanoate transport via vectoral Co-A coupling) (rxn08457_c0), EC 6.2.1.2, 6.2.1.3
   ATP [cytosol] + CoA [cytosol] + H+ [extracellular space] + octanoate [extracellular space] → PPi [cytosol] + 2 H+ [cytosol] + AMP [cytosol] + Octanoyl-CoA [cytosol]
   Genes: AP027764_1_2073 or AP027764_1_2174 or AP027764_1_3781

41. fatty-acid--CoA ligase (octadecynoate) (rxn09447_c0), EC 6.2.1.2, 6.2.1.3
   ATP + CoA + octadecynoate → PPi + AMP + Octadecynoyl-CoA  (cytosol)
   Genes: AP027764_1_2073 or AP027764_1_2174 or AP027764_1_3781

42. acyl-coenzyme A ligase (rxn09449_c0), EC 6.2.1.2, 6.2.1.3
   ATP + CoA + ocdca → PPi + H+ + AMP + strcoa  (cytosol)
   Genes: AP027764_1_2073 or AP027764_1_2174 or AP027764_1_3781

43. acyl-coenzyme A ligase (rxn09452_c0), EC 6.2.1.2, 6.2.1.3
   ATP + CoA + ddca → PPi + H+ + AMP + Lauroyl-CoA  (cytosol)
   Genes: AP027764_1_2073 or AP027764_1_2174 or AP027764_1_3781

44. fatty-acid--CoA ligase (decanoate), peroxisomal (rxn09453_c0), EC 6.2.1.2, 6.2.1.3
   ATP + CoA + Decanoate → PPi + H+ + AMP + Decanoyl-CoA  (cytosol)
   Genes: AP027764_1_2073 or AP027764_1_2174 or AP027764_1_3781

45. 1-octanal dehydrogenase (NAD+) (rxn09975_c0), EC 1.2.1.3
   H2O + NAD + octanal ⇌ 2 H+ + NADH + octanoate  (cytosol)
   Genes: AP027764_1_1132 or AP027764_1_131 or AP027764_1_2346 or AP027764_1_2454 or AP027764_1_2478 or AP027764_1_2542 or AP027764_1_2605 or AP027764_1_3505

46. octanoyl-CoA ligase (rxn09444_c0), EC 6.2.1.2, 6.2.1.3
   ATP + CoA + octanoate → PPi + H+ + AMP + Octanoyl-CoA  (cytosol)
   Genes: AP027764_1_2073 or AP027764_1_2174 or AP027764_1_3781

47. fatty aldehyde dehydrogenase (rxn19124_c0), EC 1.2.1.3
   H2O + NAD + 1-Octanal ⇌ 2 H+ + NADH + octanoate  (cytosol)
   Genes: AP027764_1_1132 or AP027764_1_131 or AP027764_1_2346 or AP027764_1_2454 or AP027764_1_2478 or AP027764_1_2542 or AP027764_1_2605 or AP027764_1_3505

48. fatty-acid--CoA ligase (Iso-C16:1) (rxn10019_c0), EC 6.2.1.2, 6.2.1.3
   ATP + CoA + Fatty acid (Iso-C16:1) ⇌ PPi + H+ + AMP + Iso-C16:1 CoA  (cytosol)
   Genes: AP027764_1_2073 or AP027764_1_2174 or AP027764_1_3781

49. fatty-acid--CoA ligase (anteiso-C17:1) (rxn10020_c0), EC 6.2.1.2, 6.2.1.3
   ATP + CoA + Fatty acid (Anteiso-C17:1) ⇌ PPi + H+ + AMP + Anteiso-C17:1 CoA  (cytosol)
   Genes: AP027764_1_2073 or AP027764_1_2174 or AP027764_1_3781

50. fatty-acid--CoA ligase (Iso-C17:1) (rxn10021_c0), EC 6.2.1.2, 6.2.1.3
   ATP + CoA + Fatty acid (Iso-C17:1) ⇌ PPi + H+ + AMP + Iso-C17:1 CoA  (cytosol)
   Genes: AP027764_1_2073 or AP027764_1_2174 or AP027764_1_3781

51. fatty-acid--CoA ligase (Iso-C14:0) (rxn10404_c0), EC 6.2.1.2, 6.2.1.3
   ATP + CoA + fa1 → PPi + AMP + Iso-C14:0 CoA  (cytosol)
   Genes: AP027764_1_2073 or AP027764_1_2174 or AP027764_1_3781

52. fatty-acid--CoA ligase (anteiso-C15:0) (rxn10405_c0), EC 6.2.1.2, 6.2.1.3
   ATP + CoA + fa4 → PPi + AMP + Anteiso-C15:0 CoA  (cytosol)
   Genes: AP027764_1_2073 or AP027764_1_2174 or AP027764_1_3781

53. fatty-acid--CoA ligase (Iso-C15:0) (rxn10406_c0), EC 6.2.1.2, 6.2.1.3
   ATP + CoA + fa3 → PPi + AMP + Iso-C15:0 CoA  (cytosol)
   Genes: AP027764_1_2073 or AP027764_1_2174 or AP027764_1_3781

54. fatty-acid--CoA ligase (Iso-C16:0) (rxn10407_c0), EC 6.2.1.2, 6.2.1.3
   ATP + CoA + fa6 → PPi + AMP + Iso-C16:0 CoA  (cytosol)
   Genes: AP027764_1_2073 or AP027764_1_2174 or AP027764_1_3781

55. fatty-acid--CoA ligase (Iso-C17:0) (rxn10409_c0), EC 6.2.1.2, 6.2.1.3
   ATP + CoA + fa11 → PPi + AMP + Iso-C17:0 CoA  (cytosol)
   Genes: AP027764_1_2073 or AP027764_1_2174 or AP027764_1_3781

56. octanal dehydrogenase (rxn12234_c0), EC 1.2.1.3
   H2O + NAD + 1-Octanal → 2 H+ + NADH + octanoate  (cytosol)
   Genes: AP027764_1_1132 or AP027764_1_131 or AP027764_1_2346 or AP027764_1_2454 or AP027764_1_2478 or AP027764_1_2542 or AP027764_1_2605 or AP027764_1_3505

57. acyl coa transferase (c18:1(c9)) (rxn12282_c0), EC 6.2.1.2, 6.2.1.3
   ATP + CoA + Oleate → PPi + H+ + AMP + cis-octadec-9-enoyl-coa  (cytosol)
   Genes: AP027764_1_2073 or AP027764_1_2174 or AP027764_1_3781

58. 3-Butyn-1-al:NAD+ oxidoreductase (rxn33160_c0), EC 1.2.1.3
   H2O + NAD + 3-Butyn-1-al ⇌ 2 H+ + NADH + 3-Butynoate  (cytosol)
   Genes: AP027764_1_1132 or AP027764_1_131 or AP027764_1_2346 or AP027764_1_2454 or AP027764_1_2478 or AP027764_1_2542 or AP027764_1_2605 or AP027764_1_3505